Pyruvate metabolism in Enterococcus faecalis B1719
Subsystem of AGORA2 Enterococcus faecalis B1719, a genome-scale metabolic model of Enterococcus faecalis B1719, version 2.01. It holds 17 reactions and 23 genes.

- Acetaldehyde + CoA + NAD+ ⇌ Acetyl-CoA + H+ + NADH in the cytosol. acetaldehyde dehydrogenase (acetylating) (EC 1.2.1.10), encoded by S9I_RS11955 or S9I_RS08360.
- Acetyl-CoA + Carboxybiotin-carboxyl-carrier protein → Holocarboxylase (biotin covalent bound to Lys residue of apoC) + Malonyl-CoA in the cytosol. Acetyl-CoA:carbon-dioxide ligase (ADP-forming) (EC 6.4.1.2), encoded by S9I_RS17470 and S9I_RS17465.
- Acetyl-CoA + CO2 + Reduced ferredoxin ⇌ CoA + Oxidized ferredoxin + H+ + Pyruvate in the cytosol. Pyruvate-flavodoxin oxidoreductase (EC 1.2.7.-) (EC 1.2.7.1), encoded by S9I_RS15985 or S9I_RS14505.
- CoA + Pyruvate → Acetyl-CoA + Formate in the cytosol. pyruvate formate lyase (EC 2.3.1.54), encoded by S9I_RS11900 or S9I_RS11895.
- Acetyl-CoA + phosphate ⇌ Acetyl phosphate + CoA in the cytosol. phosphotransacetylase (EC 2.3.1.8), encoded by S9I_RS08605.
- Acetate + ATP ⇌ Acetyl phosphate + ADP in the cytosol. acetate kinase (EC 2.7.2.1), encoded by S9I_RS13630.
- D-Glyceraldehyde + H+ + NADH ⇌ Glycerol + NAD+ in the cytosol. alcohol dehydrogenase (glycerol) (EC 1.1.1.1), encoded by S9I_RS08360 or S9I_RS12000 or S9I_RS12895.
- butanol + NAD+ ⇌ Butanal + H+ + NADH in the cytosol. alcohol dehydrogenase (butanol) (EC 1.1.1.-), encoded by unknown gene and S9I_RS04935.
- glycerone + Phosphoenolpyruvate → Dihydroxyacetone phosphate + Pyruvate in the cytosol. Dihydroxyacetone phosphotransferase (EC 2.7.1.121), encoded by S9I_RS10685 or S9I_RS10685 or S9I_RS10695 or S9I_RS10690.
- Dihydroxyacetone phosphate → methylglyoxal + phosphate in the cytosol. Methylglyoxal Synthase (EC 4.2.3.3), encoded by S9I_RS08555.
- Reduced glutathione + methylglyoxal → (R)-S-lactoylglutathionate(1-) in the cytosol. Lactoylglutathione Lyase (EC 4.4.1.5), encoded by S9I_RS09610.
- H2O + (R)-S-lactoylglutathionate(1-) → Reduced glutathione + H+ + D-lactate in the cytosol. Hydroxyacylglutathione Hydrolase (EC 3.1.2.6), encoded by S9I_RS15550.
- H2O + (S)-lactaldehyde + NAD+ → 2 H+ + L-lactate + NADH in the cytosol. Lactaldehyde Dehydrogenase (EC 1.2.1.22), encoded by S9I_RS05215.
- 2 Ferricytochrome c + L-lactate → 2 Ferrocytochrome C + 2 H+ + Pyruvate in the cytosol. L-Lactate dehydrogenase, irreversible, encoded by S9I_RS07145 or S9I_RS05220.
- L-lactate + Ubiquinone-8 → Pyruvate + Ubiquinol-8 in the cytosol. L-Lactate dehydrogenase (ubiquinone) (EC 1.1.2.3), encoded by S9I_RS07145 or S9I_RS05220.
- L-lactate + Menaquinone 8 → Menaquinol 8 + Pyruvate in the cytosol. L-Lactate dehydrogenase (menaquinone) (EC 1.1.2.3), encoded by S9I_RS07145 or S9I_RS05220.
- L-malate + NADP+ → CO2 + NADPH + Pyruvate in the cytosol. Malic Enzyme (NADP) (EC 1.1.1.40), encoded by S9I_RS09935.

Genes: S9I_RS11955, S9I_RS08360, S9I_RS17470, S9I_RS17465, S9I_RS13630, S9I_RS12000, S9I_RS12895, S9I_RS04935, S9I_RS10685, S9I_RS10695, S9I_RS10690, S9I_RS15550, S9I_RS05215, S9I_RS09610, S9I_RS07145, S9I_RS05220, S9I_RS09935, S9I_RS08555, S9I_RS11900, S9I_RS11895, S9I_RS15985, S9I_RS14505, S9I_RS08605